Lysine biosynthesis in Chlamydia trachomatis serovar E (strain Sweden2)
Subsystem of Path2Models BMID000000142544, a genome-scale metabolic model of Chlamydia trachomatis serovar E (strain Sweden2). It holds 12 reactions and 16 genes.
The model assigns no subsystems; reactions are grouped by the KEGG pathway of their KEGG reaction, so a group may be only a fragment of its pathway. Arrows are two-way because the pipeline did not curate directions.

1. ATP:L-aspartate 4-phosphotransferase, EC 2.7.2.4
   ATP + L-aspartate(1-) ⇌ 4-phosphonato-L-aspartic acid(2-) + ADP  (intracellular)
   Genes: SW2_3671 or MetaCyc_GJU4_383_MONOMER or MetaCyc_GJU4_713_MONOMER

2. L-Aspartate-4-semialdehyde:NADP+ oxidoreductase (phosphorylating), EC 1.2.1.11
   H(+) + 4-phosphonato-L-aspartic acid(2-) + NADPH ⇌ L-aspartate 4-semialdehyde + NADP(+) + phosphate  (intracellular)
   Genes: SW2_3681 or MetaCyc_GJU4_384_MONOMER

3. L-aspartate-4-semialdehyde hydro-lyase [adding pyruvate and cyclizing; (2S,4S)-4-hydroxy-2,3,4,5-tetrahydrodipicolinate-forming], EC 4.3.3.-, 4.3.3.7
   pyruvate + L-aspartate 4-semialdehyde ⇌ H(+) + H2O + (4S)-4-hydroxy-2,3,4,5-tetrahydro-(2S)-dipicolinate  (intracellular)
   Genes: SW2_3661 or MetaCyc_GJU4_382_MONOMER

4. L-homoserine:NADP+ oxidoreductase, EC 1.1.1.3
   H(+) + L-aspartate 4-semialdehyde + NADPH ⇌ L-homoserine zwitterion + NADP(+)  (intracellular)
   Genes: MetaCyc_GJU4_383_MONOMER

5. 2,3,4,5-Tetrahydrodipicolinate:NADP+ oxidoreductase, EC 1.3.1.26
   H(+) + NADPH + (S)-2,3-dihydrodipicolinate ⇌ (S)-2,3,4,5-tetrahydrodipicolinate(2-) + NADP(+)  (intracellular)
   Genes: SW2_3691

6. LL-2,6-diaminoheptanedioate:2-oxoglutarate aminotransferase, EC 2.6.1.83
   H(+) + H2O + (S)-2,3,4,5-tetrahydrodipicolinate(2-) + L-glutamate ⇌ 2-oxoglutarate + (2S,6S)-2,6-diaminopimelic acid dizwitterion  (intracellular)
   Genes: SW2_3961 or MetaCyc_GJU4_412_MONOMER

7. LL-2,6-Diaminoheptanedioate 2-epimerase, EC 5.1.1.7
   (2S,6S)-2,6-diaminopimelic acid dizwitterion ⇌ meso-2,6-diaminopimelic acid dizwitterion  (intracellular)
   Genes: SW2_4381 or MetaCyc_GJU4_456_MONOMER

8. UDP-N-acetylmuramoyl-L-alanyl-D-glutamate:(L)-meso-2,6-diaminoheptanedioate gamma-ligase (ADP-forming), EC 6.3.2.13
   H(+) + UDP-N-acetylmuramoyl-L-alanyl-D-gamma-glutamyl-meso-2,6-diaminoheptanedioate(4-) + ADP + phosphate ⇌ ATP + meso-2,6-diaminopimelic acid dizwitterion + UDP-N-acetylmuramoyl-L-alanyl-D-glutamate(4-)  (intracellular)
   Genes: SW2_2711 or MetaCyc_GJU4_283_MONOMER

9. meso-2,6-diaminoheptanedioate carboxy-lyase (L-lysine-forming), EC 4.1.1.20
   H(+) + meso-2,6-diaminopimelic acid dizwitterion ⇌ CO(2) + L-lysinium(1+)  (intracellular)

10. 2,3,4,5-Tetrahydrodipicolinate:NAD+ oxidoreductase, EC 1.3.1.26
   H(+) + NADH(2-) + (S)-2,3-dihydrodipicolinate ⇌ (S)-2,3,4,5-tetrahydrodipicolinate(2-) + NAD(+)  (intracellular)
   Genes: SW2_3691

11. R04336, EC 3.5.99.-
   H(+) + H2O + (S)-2,3,4,5-tetrahydrodipicolinate(2-) ⇌ (S)-2-amino-6-oxopimelate  (intracellular)

12. UDP-N-acetylmuramoyl-L-alanyl-D-glutamyl-meso-2,6-diaminoheptanedioate:D-alanyl-D-alanine ligase(ADP-forming), EC 6.3.2.10, 6.3.2.15
   H(+) + UDP-N-acetylmuramoyl-L-alanyl-D-glutamyl-6-carboxy-L-lysyl-D-alanyl-D-alanine + ADP + phosphate ⇌ UDP-N-acetylmuramoyl-L-alanyl-D-gamma-glutamyl-meso-2,6-diaminoheptanedioate(4-) + ATP + D-alanyl-D-alanine  (intracellular)
   Genes: SW2_7681 or MetaCyc_GJU4_805_MONOMER

Genes: SW2_3671, MetaCyc_GJU4_383_MONOMER, MetaCyc_GJU4_713_MONOMER, SW2_3681, MetaCyc_GJU4_384_MONOMER, SW2_3961, MetaCyc_GJU4_412_MONOMER, SW2_7681, MetaCyc_GJU4_805_MONOMER, SW2_3661, MetaCyc_GJU4_382_MONOMER, SW2_3691, SW2_4381, MetaCyc_GJU4_456_MONOMER, SW2_2711, MetaCyc_GJU4_283_MONOMER